acetylene degradation in Limosilactobacillus vaginalis DSM 5837 = ATCC 49540
Subsystem of Generated by homology with MetaCyc database (JunGeng/Microbiota-D3), a genome-scale metabolic model of Limosilactobacillus vaginalis DSM 5837 = ATCC 49540. It holds 4 reactions and 6 genes.

1. alcohol dehydrogenase;ethanol dehydrogenase;NAD-dependent alcohol dehydrogenase;ethanol:NAD+ oxidoreductase (ALCOHOL-DEHYDROG-RXN), EC 1.1.1.1
   ethanol + NAD+ <=> acetaldehyde + NADH + H+  (system)
   Genes: WP_003716597.1 or adhP [WP_003716637.1] or WP_003717440.1 or WP_003717542.1

2. acetaldehyde dehydrogenase (acylating);acetaldehyde dehydrogenase (acetylating);acylating aldehyde dehydrogenase (ACETALD-DEHYDROG-RXN), EC 1.2.1.10
   acetaldehyde + CoA + NAD+ <=> acetyl-CoA + NADH + H+  (system)
   Genes: WP_003717542.1

3. phosphate acetyltransferase;phosphotransacetylase (PHOSACETYLTRANS-RXN), EC 2.3.1.8
   acetyl-CoA + phosphate <=> acetyl phosphate + CoA  (system)
   Genes: pta [WP_003717612.1]

4. acetate kinase (ACETATEKIN-RXN), EC 2.7.2.1
   acetate + ATP <=> acetyl phosphate + ADP  (system)
   Genes: N4627_RS02705 [WP_003717758.1]

Genes: WP_003716597.1, adhP, WP_003717440.1, WP_003717542.1, N4627_RS02705, pta